L_lactis_NZ9000 (DriesClose/Validation-PaRMMoSaHN): formaldehyde assimilation II (assimilatory RuMP Cycle)
Organism: an organism or community that the file does not name
34 reactions and 7 genes.

1. D-Fructose 1-phosphate D-glyceraldehyde-3-phosphate-lyase (rxn01870_c0), EC 4.1.2.13, 4.1.2.7
   D-fructose-1-phosphate <=> Glycerone-phosphate + D-Glyceraldehyde  (cytosol)
   Genes: KDHFCO_11230

2. D-fructose-1,6-bisphosphate D-glyceraldehyde-3-phosphate-lyase (glycerone-phosphate-forming) (rxn00786_c0), EC 4.1.2.13, 4.1.2.7
   D-fructose-1,6-bisphosphate <=> Glycerone-phosphate + Glyceraldehyde3-phosphate  (cytosol)
   Genes: KDHFCO_11230

3. Sedoheptulose 1,7-bisphosphate D-glyceraldehyde-3-phosphate-lyase (rxn01334_c0), EC 4.1.2.13, 4.1.2.7
   Sedoheptulose 1,7-bisphosphate <=> Glycerone-phosphate + D-Erythrose4-phosphate  (cytosol)
   Genes: KDHFCO_11230

4. beta-D-fructose-1,6-bisphosphate D-glyceraldehyde-3-phosphate-lyase (glycerone-phosphate-forming) (rxn15116_c0), EC 4.1.2.13, 4.1.2.7
   1,6-di-O-phosphonato-beta-D-fructofuranose <=> Glycerone-phosphate + Glyceraldehyde3-phosphate  (cytosol)
   Genes: KDHFCO_11230

5. D-Fructose 6-phosphate:D-glyceraldehyde-3-phosphate glycolaldehyde transferase (rxn00785_c0), EC 2.2.1.1
   D-fructose-6-phosphate + Glyceraldehyde3-phosphate <=> D-Xylulose5-phosphate + D-Erythrose4-phosphate  (cytosol)
   Genes: KDHFCO_04545

6. D-Ribulose-5-phosphate 3-epimerase (rxn01116_c0), EC 5.1.3.1
   D-Ribulose5-phosphate <=> D-Xylulose5-phosphate  (cytosol)
   Genes: KDHFCO_05000 or KDHFCO_11400

7. Sedoheptulose-7-phosphate:D-glyceraldehyde-3-phosphate glycolaldehyde transferase (rxn01200_c0), EC 2.2.1.1
   Glyceraldehyde3-phosphate + Sedoheptulose7-phosphate <=> ribose-5-phosphate + D-Xylulose5-phosphate  (cytosol)
   Genes: KDHFCO_04545

8. D-ribose-5-phosphate aldose-ketose-isomerase (rxn00777_c0), EC 5.3.1.6
   ribose-5-phosphate <=> D-Ribulose5-phosphate  (cytosol)
   Genes: KDHFCO_13065

9. D-ribose-5-phosphate aldose-ketose-isomerase (rxn15114_c0), EC 5.3.1.6
   alpha-D-Ribose 5-phosphate <=> D-Ribulose5-phosphate  (cytosol)
   Genes: KDHFCO_13065

10. sedoheptulose-7-phosphate:D-glyceraldehyde-3-phosphate glycolaldehydetransferase (rxn04443_c0), EC 2.2.1.1
   ribose-5-phosphate + Aminofructose 6-phosphate <=> Sedoheptulose7-phosphate + Iminoerythrose 4-phosphate  (cytosol)
   Genes: KDHFCO_04545

11. sedoheptulose-7-phosphate:D-glyceraldehyde-3-phosphate glyceronetransferase (rxn01333_c0), EC 2.2.1.2
   Glyceraldehyde3-phosphate + Sedoheptulose7-phosphate <=> D-fructose-6-phosphate + D-Erythrose4-phosphate  (cytosol)

12. ATP:D-fructose-6-phosphate 1-phosphotransferase (rxn00545_c0), EC 2.7.1.11
   ATP + D-fructose-6-phosphate => H+ + ADP + D-fructose-1,6-bisphosphate  (cytosol)
   Genes: KDHFCO_05860

13. CTP:D-fructose-6-phosphate 1-phosphotransferase (rxn00554_c0), EC 2.7.1.11
   CTP + D-fructose-6-phosphate => H+ + CDP + D-fructose-1,6-bisphosphate  (cytosol)
   Genes: KDHFCO_05860

14. UTP:D-fructose-6-phosphate 1-phosphotransferase (rxn00556_c0), EC 2.7.1.11
   UTP + D-fructose-6-phosphate => H+ + UDP + D-fructose-1,6-bisphosphate  (cytosol)
   Genes: KDHFCO_05860

15. ITP:D-fructose-6-phosphate 1-phosphotransferase (rxn00557_c0), EC 2.7.1.11
   ITP + D-fructose-6-phosphate => H+ + IDP + D-fructose-1,6-bisphosphate  (cytosol)
   Genes: KDHFCO_05860

16. beta-D-Fructose 6-phosphate:D-glyceraldehyde-3-phosphate glycolaldehyde transferase (rxn15271_c0), EC 2.2.1.1
   Glyceraldehyde3-phosphate + 6-O-phosphonato-beta-D-fructofuranose <=> D-Xylulose5-phosphate + D-Erythrose4-phosphate  (cytosol)
   Genes: KDHFCO_04545

17. D-xylulose-5-phosphate:thiamin diphosphate glycolaldehydetransferase (rxn04676_c0), EC 2.2.1.1
   TPP + D-Xylulose5-phosphate <=> Glyceraldehyde3-phosphate + 2-(1,2-Dihydroxyethyl)-TPP  (cytosol)
   Genes: KDHFCO_04545

18. Sedoheptulose-7-phosphate:D-glyceraldehyde-3-phosphate glycolaldehyde transferase (rxn15228_c0), EC 2.2.1.1
   Glyceraldehyde3-phosphate + Sedoheptulose7-phosphate <=> D-Xylulose5-phosphate + alpha-D-Ribose 5-phosphate  (cytosol)
   Genes: KDHFCO_04545

19. sedoheptulose-7-phosphate:D-glyceraldehyde-3-phosphate glycolaldehydetransferase (rxn15630_c0), EC 2.2.1.1
   Aminofructose 6-phosphate + alpha-D-Ribose 5-phosphate <=> Sedoheptulose7-phosphate + Iminoerythrose 4-phosphate  (cytosol)
   Genes: KDHFCO_04545

20. ATP:Sedoheptulose 7-phosphate 1-phosphotransferase (rxn01343_c0), EC 2.7.1.11
   ATP + Sedoheptulose7-phosphate => H+ + ADP + Sedoheptulose 1,7-bisphosphate  (cytosol)
   Genes: KDHFCO_05860

21. CTP:Sedoheptulose 7-phosphate 1-phosphotransferase (rxn01346_c0), EC 2.7.1.11
   CTP + Sedoheptulose7-phosphate => H+ + CDP + Sedoheptulose 1,7-bisphosphate  (cytosol)
   Genes: KDHFCO_05860

22. UTP:Sedoheptulose 7-phosphate 1-phosphotransferase (rxn01347_c0), EC 2.7.1.11
   UTP + Sedoheptulose7-phosphate => H+ + UDP + Sedoheptulose 1,7-bisphosphate  (cytosol)
   Genes: KDHFCO_05860

23. ITP:Sedoheptulose 7-phosphate 1-phosphotransferase (rxn01348_c0), EC 2.7.1.11
   ITP + Sedoheptulose7-phosphate => H+ + IDP + Sedoheptulose 1,7-bisphosphate  (cytosol)
   Genes: KDHFCO_05860

24. D-Sedoheptulose-7-phosphate:thiamin diphosphate glycolaldehydetransferase (rxn04678_c0), EC 2.2.1.1
   TPP + Sedoheptulose7-phosphate <=> ribose-5-phosphate + 2-(1,2-Dihydroxyethyl)-TPP  (cytosol)
   Genes: KDHFCO_04545

25. D-Sedoheptulose-7-phosphate:thiamin diphosphate glycolaldehydetransferase (rxn15640_c0), EC 2.2.1.1
   TPP + Sedoheptulose7-phosphate <=> 2-(1,2-Dihydroxyethyl)-TPP + alpha-D-Ribose 5-phosphate  (cytosol)
   Genes: KDHFCO_04545

26. ATP:D-tagatose-6-phosphate 1-phosphotransferase (rxn02314_c0), EC 2.7.1.11
   ATP + D-Tagatose 6-phosphate => H+ + ADP + D-Tagatose 1,6-biphosphate  (cytosol)
   Genes: KDHFCO_05860 or KDHFCO_08145

27. CTP:D-Tagatose 6-phosphate 1-phosphotransferase (rxn02315_c0), EC 2.7.1.11
   CTP + D-Tagatose 6-phosphate => H+ + CDP + D-Tagatose 1,6-biphosphate  (cytosol)
   Genes: KDHFCO_05860

28. UTP:D-Tagatose 6-phosphate 1-phosphotransferase (rxn02316_c0), EC 2.7.1.11
   UTP + D-Tagatose 6-phosphate => H+ + UDP + D-Tagatose 1,6-biphosphate  (cytosol)
   Genes: KDHFCO_05860

29. ITP:D-Tagatose 6-phosphate 1-phosphotransferase (rxn02317_c0), EC 2.7.1.11
   ITP + D-Tagatose 6-phosphate => H+ + IDP + D-Tagatose 1,6-biphosphate  (cytosol)
   Genes: KDHFCO_05860

30. CTP:D-fructose-6-phosphate 1-phosphotransferase (rxn15063_c0), EC 2.7.1.11
   CTP + 6-O-phosphonato-beta-D-fructofuranose => H+ + CDP + 1,6-di-O-phosphonato-beta-D-fructofuranose  (cytosol)
   Genes: KDHFCO_05860

31. UTP:D-fructose-6-phosphate 1-phosphotransferase (rxn15065_c0), EC 2.7.1.11
   UTP + 6-O-phosphonato-beta-D-fructofuranose => H+ + UDP + 1,6-di-O-phosphonato-beta-D-fructofuranose  (cytosol)
   Genes: KDHFCO_05860

32. ITP:D-fructose-6-phosphate 1-phosphotransferase (rxn15066_c0), EC 2.7.1.11
   ITP + 6-O-phosphonato-beta-D-fructofuranose => H+ + IDP + 1,6-di-O-phosphonato-beta-D-fructofuranose  (cytosol)
   Genes: KDHFCO_05860

33. ATP:D-fructose-6-phosphate 1-phosphotransferase (rxn15493_c0), EC 2.7.1.11
   ATP + 6-O-phosphonato-beta-D-fructofuranose => H+ + ADP + 1,6-di-O-phosphonato-beta-D-fructofuranose  (cytosol)
   Genes: KDHFCO_05860

34. Ribulose Phosphate 3 Epimerase (rxn33862_c0), EC 5.1.3.1
   L-ribulose-5-phosphate <=> L-Xylulose 5-phosphate  (cytosol)
   Genes: KDHFCO_05000 or KDHFCO_11400

Genes: KDHFCO_05860, KDHFCO_13065, KDHFCO_04545, KDHFCO_11230, KDHFCO_05000, KDHFCO_11400, KDHFCO_08145